Path2Models BMID000000141583: Purine metabolism
Organism: Helicobacter felis (strain ATCC 49179 / NCTC 12436 / CS1)
75 reactions and 73 genes.
The model assigns no subsystems; reactions are grouped by the KEGG pathway of their KEGG reaction, so a group may be only a fragment of its pathway. Arrows are two-way because the pipeline did not curate directions.

- H(+) + AMP + 5-phosphoribosyl diphosphate <=> ATP + D-ribose 5-phosphate in the intracellular. ATP:D-ribose-5-phosphate diphosphotransferase (EC 2.7.6.1), encoded by HFELIS_RS07460 [HFELIS_14940] or MetaCyc_GHMC_1500_MONOMER.
- alpha-D-ribose 1-phosphate(2-) <=> D-ribose 5-phosphate in the intracellular. D-Ribose 1,5-phosphomutase (EC 5.4.2.2, 5.4.2.7), encoded by HFELIS_RS04140 [HFELIS_08330].
- H2O + L-glutamine zwitterion + 5-phosphoribosyl diphosphate <=> diphosphate(3-) + 5-phosphonato-D-ribosylaminium(1-) + L-glutamate in the intracellular. 5-phosphoribosylamine:diphosphate phospho-alpha-D-ribosyltransferase (glutamate-amidating) (EC 2.4.2.14), encoded by purF [HFELIS_06440] or MetaCyc_GHMC_639_MONOMER.
- H2O + 5'-xanthylate(2-) + ATP + L-glutamine zwitterion <=> 2 H(+) + diphosphate(3-) + GMP(3-) + AMP + L-glutamate in the intracellular. Xanthosine-5'-phosphate:L-glutamine amido-ligase (AMP-forming) (EC 6.3.4.1, 6.3.5.2), encoded by guaA [HFELIS_15430] or MetaCyc_GHMC_1548_MONOMER.
- H2O + ATP + L-glutamine zwitterion + N(2)-formyl-N(1)-(5-phospho-D-ribosyl)glycinamide(2-) <=> H(+) + 2-(Formamido)-N1-(5-prime-phosphoribosyl)acetamidine + ADP + L-glutamate + phosphate in the intracellular. 5'-Phosphoribosylformylglycinamide:L-glutamine amido-ligase (ADP-forming) (EC 6.3.5.3), encoded by HFELIS_RS03205 [HFELIS_06490] or MetaCyc_GHMC_644_MONOMER.
- H(+) + ATP + 2-(Formamido)-N1-(5-prime-phosphoribosyl)acetamidine <=> H(+) + 5-amino-1-(5-phosphonato-D-ribosyl)imidazol-3-ium + ADP + phosphate in the intracellular. 2-(Formamido)-N1-(5-phosphoribosyl)acetamidine cyclo-ligase (ADP-forming) (EC 6.3.3.1), encoded by purM [HFELIS_06450] or MetaCyc_GHMC_640_MONOMER.
- 2 H(+) + 5-carboxylatoamino-1-(5-O-phosphonato-D-ribosyl)imidazole(3-) + ADP + phosphate <=> ATP + 5-amino-1-(5-phosphonato-D-ribosyl)imidazol-3-ium + bicarbonate in the intracellular. 5-amino-1-(5-phospho-D-ribosyl)imidazole:carbon-dioxide ligase (ADP-forming) (EC 6.3.4.18), no gene assigned.
- 2 H(+) + 5-amino-1-(5-phosphonato-D-ribosyl)imidazole-4-carboxylate <=> CO(2) + 5-amino-1-(5-phosphonato-D-ribosyl)imidazol-3-ium in the intracellular. 1-(5-phospho-D-ribosyl)-5-amino-4-imidazolecarboxylate carboxy-lyase (EC 4.1.1.21), encoded by MetaCyc_GHMC_637_MONOMER.
- 2 H(+) + urea + H2O <=> CO(2) + 2 NH4(+) in the intracellular. Urea amidohydrolase (EC 3.5.1.5), encoded by ureA [HFELIS_11970] or ureB [HFELIS_11980] or ureA [HFELIS_13560] or ureB [HFELIS_13570] or MetaCyc_GHMC_1203_MONOMER or MetaCyc_GHMC_1363_MONOMER.
- 2 H(+) + diphosphate(3-) + GMP(3-) + AMP <=> NH4(+) + 5'-xanthylate(2-) + ATP in the intracellular. Xanthosine-5'-phosphate:ammonia ligase (AMP-forming) (EC 6.3.4.1, 6.3.5.2), encoded by guaA [HFELIS_15430] or MetaCyc_GHMC_1548_MONOMER.
- H(+) + H2O + 2'-deoxyadenosine <=> NH4(+) + 2'-deoxyinosine in the intracellular. Deoxyadenosine aminohydrolase (EC 3.5.4.17, 3.5.4.4), no gene assigned.
- hypoxanthine + 2-deoxy-alpha-D-ribose 1-phosphate(2-) <=> phosphate + 2'-deoxyinosine in the intracellular. Deoxyinosine:orthophosphate ribosyltransferase (EC 2.4.2.1, 2.4.2.4), encoded by MetaCyc_GHMC_1429_MONOMER.
- H(+) + H2O + adenosine <=> NH4(+) + inosine in the intracellular. Adenosine aminohydrolase (EC 3.5.4.4), no gene assigned.
- inosine + phosphate <=> IMP(2-) + H2O in the intracellular. Inosine 5'-monophosphate phosphohydrolase (EC 3.1.3.1, 3.1.3.31, 3.1.3.5), encoded by surE [HFELIS_05140] or MetaCyc_GHMC_502_MONOMER or MetaCyc_GHMC_1032_MONOMER.
- H(+) + IMP(2-) + L-aspartate(1-) + GTP <=> 2 H(+) + GDP(2-) + N(6)-(1,2-dicarboxylatoethyl)-AMP(4-) + phosphate in the intracellular. IMP:L-aspartate ligase (GDP-forming) (EC 6.3.4.4), encoded by HFELIS_RS07465 [HFELIS_14950] or MetaCyc_GHMC_1501_MONOMER.
- AMP + fumarate(2-) <=> N(6)-(1,2-dicarboxylatoethyl)-AMP(4-) in the intracellular. N6-(1,2-dicarboxyethyl)AMP AMP-lyase (fumarate-forming) (EC 4.3.2.2), encoded by purB [HFELIS_07830] or MetaCyc_GHMC_780_MONOMER.
- thioredoxin + GDP(2-) <=> thioredoxin disulfide + H2O + dGDP in the intracellular. 2'-Deoxyguanosine 5'-diphosphate:oxidized-thioredoxin 2'-oxidoreductase (EC 1.17.4.1), encoded by HFELIS_RS00875 [HFELIS_01920] or HFELIS_RS01310 [HFELIS_02780].
- dGDP + ADP <=> ATP + dGMP(2-) in the intracellular. ATP:dGMP phosphotransferase (EC 2.7.4.12, 2.7.4.8), encoded by gmk [HFELIS_15290].
- H2O + dGMP(2-) <=> 2'-deoxyguanosine + phosphate in the intracellular. 2'-Deoxyguanosine 5'-monophosphate phosphohydrolase (EC 3.1.3.2, 3.1.3.31, 3.1.3.5, 3.1.3.6, 3.6.1.11), encoded by surE [HFELIS_05140].
- H(+) + dGMP(2-) + ADP <=> ATP + 2'-deoxyguanosine in the intracellular. ATP:deoxyguanosine 5'-phosphotransferase (EC 2.7.1.113, 2.7.1.74), encoded by surE [HFELIS_05140].
- guanine + 2-deoxy-alpha-D-ribose 1-phosphate(2-) <=> 2'-deoxyguanosine + phosphate in the intracellular. Deoxyguanosine:orthophosphate ribosyltransferase (EC 2.4.2.1, 2.4.2.4), encoded by MetaCyc_GHMC_1429_MONOMER.
- H2O + dGTP(3-) <=> H(+) + diphosphate(3-) + dGMP(2-) in the intracellular. 2'-Deoxyguanosine 5'-triphosphate diphosphohydrolase (EC 3.5.4.25, 3.6.1.-, 3.6.1.19, 3.6.1.23, 3.6.1.55, 3.6.1.56), encoded by HFELIS_RS04710 [HFELIS_09420].
- ATP + A 3'-phosphopolynucleotide <=> diphosphate(3-) + A 3'-phosphopolynucleotide in the intracellular. ATP:polynucleotide adenylyltransferase (EC 2.7.7.19, 2.7.7.48, 2.7.7.6), encoded by HFELIS_RS01745 [HFELIS_03630] or HFELIS_RS02635 [HFELIS_05360] or HFELIS_RS06520 [HFELIS_13060].
- A 3'-phosphopolynucleotide + phosphate <=> A 3'-phosphopolynucleotide + ADP in the intracellular. polyribonucleotide:phosphate adenylyltransferase (EC 2.7.7.8), encoded by HFELIS_RS01435 [HFELIS_03050].
- A 3'-phosphopolynucleotide + phosphate <=> GDP(2-) + A 3'-phosphopolynucleotide in the intracellular. polyribonucleotide:phosphate guanylyltransferase (EC 2.7.7.8), encoded by HFELIS_RS01435 [HFELIS_03050].
- A 3'-phosphopolynucleotide + GTP <=> diphosphate(3-) + A 3'-phosphopolynucleotide in the intracellular. GTP:RNA guanylyltransferase (DNA-directed) (EC 2.7.7.48, 2.7.7.6), encoded by HFELIS_RS01745 [HFELIS_03630] or HFELIS_RS02635 [HFELIS_05360] or HFELIS_RS06520 [HFELIS_13060].
- diphosphate(3-) + DNA <=> dATP + DNA in the intracellular. Deoxyadenosine 5'-triphosphate:DNA deoxynucleotidyltransferase (DNA-directed) (EC 2.7.7.7), encoded by HFELIS_RS00770 [HFELIS_01710] or dnaN [HFELIS_03330] or HFELIS_RS02000 [HFELIS_04120] or HFELIS_RS03420 [HFELIS_06890] or dnaE [HFELIS_09830] or holA [HFELIS_10700].
- ATP + dADP <=> dATP + ADP in the intracellular. ATP:dADP phosphotransferase (EC 2.7.4.6), encoded by ndk [HFELIS_03280] or MetaCyc_GHMC_310_MONOMER.
- pyruvate + dATP <=> H(+) + dADP + phosphoenolpyruvate in the intracellular. dATP:pyruvate 2-O-phosphotransferase (EC 2.7.1.40), encoded by ndk [HFELIS_03280].
- thioredoxin + ADP <=> thioredoxin disulfide + H2O + dADP in the intracellular. 2'-Deoxyadenosine 5'-diphosphate:oxidized-thioredoxin 2'-oxidoreductase (EC 1.17.4.1), encoded by HFELIS_RS00875 [HFELIS_01920] or HFELIS_RS01310 [HFELIS_02780] or MetaCyc_GHMC_171_MONOMER or MetaCyc_GHMC_259_MONOMER.
- dADP + ADP <=> ATP + dAMP in the intracellular. ATP:dAMP phosphotransferase (EC 2.7.4.11, 2.7.4.3), encoded by HFELIS_RS02435 [HFELIS_05010].
- H2O + dAMP <=> 2'-deoxyadenosine + phosphate in the intracellular. 2'-Deoxyadenosine 5'-monophosphate phosphohydrolase (EC 3.1.3.5), encoded by surE [HFELIS_05140].
- H(+) + dAMP + ADP <=> ATP + 2'-deoxyadenosine in the intracellular. ATP:deoxyadenosine 5'-phosphotransferase (EC 2.7.1.74, 2.7.1.76), encoded by surE [HFELIS_05140].
- adenine + 2-deoxy-alpha-D-ribose 1-phosphate(2-) <=> 2'-deoxyadenosine + phosphate in the intracellular. Deoxyadenosine:orthophosphate ribosyltransferase (EC 2.4.2.1, 2.4.2.4), encoded by MetaCyc_GHMC_1429_MONOMER.
- pyruvate + ATP <=> H(+) + ADP + phosphoenolpyruvate in the intracellular. ATP:pyruvate 2-O-phosphotransferase (EC 2.7.1.40), encoded by ndk [HFELIS_03280] or ppsA [HFELIS_09180] or MetaCyc_GHMC_128_MONOMER.
- H(+) + pyruvate + GTP <=> H(+) + GDP(2-) + phosphoenolpyruvate in the intracellular. GTP:pyruvate 2-O-phosphotransferase (EC 2.7.1.40), encoded by ndk [HFELIS_03280].
- H(+) + GMP(3-) + ATP <=> GDP(2-) + ADP in the intracellular. ATP:GMP phosphotransferase (EC 2.7.4.8), encoded by gmk [HFELIS_15290] or MetaCyc_GHMC_1534_MONOMER.
- H(+) + GTP + ADP <=> ATP + GDP(2-) in the intracellular. ATP:GDP phosphotransferase (EC 2.7.4.6, 2.7.4.8), encoded by ndk [HFELIS_03280] or MetaCyc_GHMC_310_MONOMER.
- H(+) + guanosine 3',5'-bis(diphosphate) + H2O <=> diphosphate(3-) + GDP(2-) in the intracellular. guanosine-3',5'-bis(diphosphate) 3'-diphosphohydrolase (EC 3.1.7.2), encoded by MetaCyc_GHMC_348_MONOMER.
- adenine + 5-phosphoribosyl diphosphate <=> diphosphate(3-) + AMP in the intracellular. AMP:diphosphate phospho-D-ribosyltransferase (EC 2.4.2.7, 2.4.2.8), encoded by apt [HFELIS_02320] or MetaCyc_GHMC_211_MONOMER.
- diphosphate(3-) + DNA <=> dGTP(3-) + DNA in the intracellular. Deoxyguanosine 5'-triphosphate:DNA deoxynucleotidyltransferase (DNA-directed) (EC 2.7.7.7), encoded by HFELIS_RS00770 [HFELIS_01710] or dnaN [HFELIS_03330] or HFELIS_RS02000 [HFELIS_04120] or HFELIS_RS03420 [HFELIS_06890] or dnaE [HFELIS_09830] or holA [HFELIS_10700].
- H(+) + ATP + dGDP <=> dGTP(3-) + ADP in the intracellular. ATP:dGDP phosphotransferase (EC 2.7.4.6), encoded by ndk [HFELIS_03280] or MetaCyc_GHMC_310_MONOMER.
- pyruvate + dGTP(3-) <=> H(+) + dGDP + phosphoenolpyruvate in the intracellular. dGTP:pyruvate 2-O-phosphotransferase (EC 2.7.1.40), encoded by ndk [HFELIS_03280].
- H2O + ITP(3-) <=> H(+) + diphosphate(3-) + IMP(2-) in the intracellular. Inosine 5'-triphosphate pyrophosphohydrolase (EC 3.6.1.-, 3.6.1.19, 3.6.1.8), encoded by HFELIS_RS04710 [HFELIS_09420].
- H(+) + NADH(2-) + 5'-xanthylate(2-) <=> IMP(2-) + H2O + NAD(+) in the intracellular. IMP:NAD+ oxidoreductase (EC 1.1.1.205), encoded by guaB [HFELIS_07500] or MetaCyc_GHMC_746_MONOMER.
- IMP(2-) + H2O <=> 5-formamido-1-(5-phospho-D-ribosyl)imidazole-4-carboxamide(2-) in the intracellular. IMP 1,2-hydrolase (decyclizing) (EC 2.1.2.3, 3.5.4.10), encoded by HFELIS_RS03195 [HFELIS_06470] or MetaCyc_GHMC_641_MONOMER.
- 10-formyltetrahydrofolate(2-) + 5-amino-1-(5-phospho-D-ribosyl)imidazole-4-carboxamide(2-) <=> 5-formamido-1-(5-phospho-D-ribosyl)imidazole-4-carboxamide(2-) + (6S)-5,6,7,8-tetrahydrofolate in the intracellular. 10-Formyltetrahydrofolate:5'-phosphoribosyl-5-amino-4-imidazolecarboxamide formyltransferase (EC 2.1.2.3), encoded by HFELIS_RS03195 [HFELIS_06470] or HFELIS_RS00520 [HFELIS_01240] or MetaCyc_GHMC_642_MONOMER.
- ATP + 5-amino-1-(5-phospho-D-ribosyl)imidazole-4-carboxamide(2-) + formate <=> 5-formamido-1-(5-phospho-D-ribosyl)imidazole-4-carboxamide(2-) + ADP + phosphate in the intracellular. 5-formaminoimidazole-4-carboxamide-1-beta-D-ribofuranosyl 5'-monophosphate synthetase (EC 6.3.4.-), encoded by HFELIS_RS03195 [HFELIS_06470].
- H(+) + N(2)-formyl-N(1)-(5-phospho-D-ribosyl)glycinamide(2-) + (6S)-5,6,7,8-tetrahydrofolate <=> 10-formyltetrahydrofolate(2-) + N(1)-(5-phospho-D-ribosyl)glycinamide(1-) in the intracellular. 10-Formyltetrahydrofolate:5'-phosphoribosylglycinamide formyltransferase (EC 2.1.2.2), encoded by HFELIS_RS00520 [HFELIS_01240] or HFELIS_RS03195 [HFELIS_06470] or MetaCyc_GHMC_99_MONOMER.
- H(+) + N(1)-(5-phospho-D-ribosyl)glycinamide(1-) + ADP + phosphate <=> glycine + ATP + 5-phosphonato-D-ribosylaminium(1-) in the intracellular. 5-Phospho-D-ribosylamine:glycine ligase (ADP-forming) (EC 6.3.4.13), encoded by purD [HFELIS_03010] or purD [HFELIS_06480] or MetaCyc_GHMC_643_MONOMER or MetaCyc_GHMC_282_MONOMER.
- hypoxanthine + 5-phosphoribosyl diphosphate <=> diphosphate(3-) + IMP(2-) in the intracellular. IMP:diphosphate phospho-D-ribosyltransferase (EC 2.4.2.8), encoded by MetaCyc_GHMC_451_MONOMER.
- H2O + GTP <=> H(+) + diphosphate(3-) + GMP(3-) in the intracellular. GTP diphosphohydrolase (diphosphate-forming) (EC 3.5.4.25, 3.6.1.19, 3.6.1.55, 3.6.1.8, 3.6.1.9), encoded by HFELIS_RS04710 [HFELIS_09420].
- guanosine + phosphate <=> GMP(3-) + H2O in the intracellular. Guanosine 5'-monophosphate phosphohydrolase (EC 3.1.3.1, 3.1.3.2, 3.1.3.25, 3.1.3.31, 3.1.3.5, 3.1.3.6, 3.6.1.11), encoded by surE [HFELIS_05140] or MetaCyc_GHMC_502_MONOMER or MetaCyc_GHMC_1032_MONOMER.
- guanine + 5-phosphoribosyl diphosphate <=> diphosphate(3-) + GMP(3-) in the intracellular. GMP:diphosphate 5-phospho-alpha-D-ribosyltransferase (EC 2.4.2.22, 2.4.2.7, 2.4.2.8), encoded by HFELIS_RS02245 [HFELIS_04620] or apt [HFELIS_02320] or MetaCyc_GHMC_451_MONOMER.
- H(+) + diphosphate(3-) + 5'-xanthylate(2-) <=> XTP(3-) + H2O in the intracellular. XTP pyrophosphohydrolase (EC 3.6.1.-, 3.6.1.19), encoded by HFELIS_RS04710 [HFELIS_09420].
- 9H-xanthine + 5-phosphoribosyl diphosphate <=> diphosphate(3-) + 5'-xanthylate(2-) in the intracellular. XMP:pyrophosphate phosphoribosyltransferase (EC 2.4.2.22, 2.4.2.8), encoded by HFELIS_RS02245 [HFELIS_04620] or MetaCyc_GHMC_451_MONOMER.
- dITP + H2O <=> H(+) + diphosphate(3-) + dIMP in the intracellular. 2'-Deoxyinosine-5'-triphosphate pyrophosphohydrolase (EC 3.6.1.-, 3.6.1.19), encoded by HFELIS_RS04710 [HFELIS_09420].
- 5-phosphoribosyl diphosphate + 5-amino-4-imidazolecarboxyamide <=> diphosphate(3-) + 5-amino-1-(5-phospho-D-ribosyl)imidazole-4-carboxamide(2-) in the intracellular. 1-(5'-Phosphoribosyl)-5-amino-4-imidazolecarboxamide:pyrophosphate phosphoribosyltransferase (EC 2.4.2.7), encoded by apt [HFELIS_02320].
- (2S)-2-[5-amino-1-(5-O-phosphonato-beta-D-ribosyl)imidazole-4-carboxamido]succinate <=> 5-amino-1-(5-phospho-D-ribosyl)imidazole-4-carboxamide(2-) + fumarate(2-) in the intracellular. 1-(5'-Phosphoribosyl)-5-amino-4-(N-succinocarboxamide)-imidazole AMP-lyase (EC 4.3.2.2), encoded by purB [HFELIS_07830] or MetaCyc_GHMC_780_MONOMER.
- H2O + 5'-xanthylate(2-) <=> xanthosine + phosphate in the intracellular. Xanthosine 5'-phosphate phosphohydrolase (EC 3.1.3.5), encoded by surE [HFELIS_05140] or MetaCyc_GHMC_502_MONOMER or MetaCyc_GHMC_1032_MONOMER.
- 9H-xanthine + alpha-D-ribose 1-phosphate(2-) <=> xanthosine + phosphate in the intracellular. Xanthosine:orthophosphate ribosyltransferase (EC 2.4.2.-, 2.4.2.1), encoded by MetaCyc_GHMC_1429_MONOMER.
- hypoxanthine + alpha-D-ribose 1-phosphate(2-) <=> inosine + phosphate in the intracellular. inosine:phosphate alpha-D-ribosyltransferase (EC 2.4.2.1, 2.4.2.15, 2.4.2.44), encoded by MetaCyc_GHMC_1429_MONOMER.
- H(+) + (2S)-2-[5-amino-1-(5-O-phosphonato-beta-D-ribosyl)imidazole-4-carboxamido]succinate + ADP + phosphate <=> ATP + L-aspartate(1-) + 5-amino-1-(5-phosphonato-D-ribosyl)imidazole-4-carboxylate in the intracellular. 1-(5-Phosphoribosyl)-5-amino-4-carboxyimidazole:L-aspartate ligase (ADP-forming) (EC 6.3.2.6), encoded by purC [HFELIS_06430] or MetaCyc_GHMC_638_MONOMER.
- 5-amino-1-(5-phosphonato-D-ribosyl)imidazole-4-carboxylate <=> 5-carboxylatoamino-1-(5-O-phosphonato-D-ribosyl)imidazole(3-) in the intracellular. 5-carboxyamino-1-(5-phospho-D-ribosyl)imidazole carboxymutase (EC 5.4.99.18), encoded by purE [HFELIS_06420] or MetaCyc_GHMC_637_MONOMER.
- ATP + ADP <=> ATP + ADP in the intracellular. ATP:ADP phosphatransferase (EC 2.4.2.12, 2.7.4.6, 3.6.4.10), encoded by ndk [HFELIS_03280].
- AMP + ATP <=> 2 ADP in the intracellular. ATP:AMP phosphotransferase (EC 2.7.4.3), encoded by HFELIS_RS02435 [HFELIS_05010] or MetaCyc_GHMC_489_MONOMER.
- H(+) + ATP + IDP <=> ITP(3-) + ADP in the intracellular. ATP:IDP phosphotransferase (EC 2.7.4.6), encoded by ndk [HFELIS_03280].
- 2 H(+) + guanosine 3',5'-bis(diphosphate) + phosphate <=> H(+) + guanosine 3'-diphosphate 5'-triphosphate + H2O in the intracellular. guanosine 3'-diphosphate 5'-triphosphate 5'-phosphohydrolase (EC 3.6.1.11, 3.6.1.40), encoded by HFELIS_RS03300 [HFELIS_06670] or MetaCyc_GHMC_663_MONOMER.
- H(+) + AMP + guanosine 3'-diphosphate 5'-triphosphate <=> ATP + GTP in the intracellular. ATP:GTP 3'-diphosphotransferase (EC 2.7.6.5), encoded by HFELIS_RS01740 [HFELIS_03620] or MetaCyc_GHMC_348_MONOMER.
- dIDP + ATP <=> dITP + ADP in the intracellular. ATP:dIDP phosphotransferase (EC 2.7.4.6), encoded by ndk [HFELIS_03280].
- H(+) + AMP + ADP <=> adenosine + ATP in the intracellular. ATP:adenosine 5'-phosphotransferase (EC 2.7.1.20, 2.7.1.74), encoded by surE [HFELIS_05140].
- adenosine + phosphate <=> AMP + H2O in the intracellular. Adenosine 5'-monophosphate phosphohydrolase (EC 3.1.3.1, 3.1.3.2, 3.1.3.31, 3.1.3.5, 3.1.3.6, 3.6.1.11, 3.6.1.5, 3.6.1.9), encoded by surE [HFELIS_05140] or MetaCyc_GHMC_502_MONOMER or MetaCyc_GHMC_1032_MONOMER.
- adenosine + phosphate <=> adenine + alpha-D-ribose 1-phosphate(2-) in the intracellular. Adenosine:phosphate alpha-D-ribosyltransferase (EC 2.4.2.1, 2.4.2.28), encoded by MetaCyc_GHMC_1429_MONOMER.
- guanine + alpha-D-ribose 1-phosphate(2-) <=> guanosine + phosphate in the intracellular. guanosine:phosphate alpha-D-ribosyltransferase (EC 2.4.2.1, 2.4.2.15), no gene assigned.
- H2O + ATP <=> H(+) + ADP + phosphate in the intracellular. ATP phosphohydrolase (EC 3.6.3.6), encoded by MetaCyc_GHMC_197_MONOMER or MetaCyc_GHMC_478_MONOMER or MetaCyc_GHMC_437_MONOMER or MetaCyc_GHMC_634_MONOMER or MetaCyc_GHMC_1339_MONOMER.

Genes: HFELIS_RS07460, MetaCyc_GHMC_1500_MONOMER, HFELIS_RS04140, HFELIS_RS00875, HFELIS_RS01310, purF, MetaCyc_GHMC_639_MONOMER, purD, MetaCyc_GHMC_643_MONOMER, MetaCyc_GHMC_282_MONOMER, HFELIS_RS00520, HFELIS_RS03195, MetaCyc_GHMC_99_MONOMER, purM, MetaCyc_GHMC_640_MONOMER, MetaCyc_GHMC_642_MONOMER, purB, MetaCyc_GHMC_780_MONOMER, purC, MetaCyc_GHMC_638_MONOMER, HFELIS_RS01435, HFELIS_RS01745, HFELIS_RS02635, HFELIS_RS06520, HFELIS_RS00770, dnaN, HFELIS_RS02000, HFELIS_RS03420, dnaE, holA, ndk, MetaCyc_GHMC_310_MONOMER, MetaCyc_GHMC_171_MONOMER, MetaCyc_GHMC_259_MONOMER, HFELIS_RS02435, MetaCyc_GHMC_489_MONOMER, HFELIS_RS07465, MetaCyc_GHMC_1501_MONOMER, surE, MetaCyc_GHMC_502_MONOMER, MetaCyc_GHMC_1032_MONOMER, apt, MetaCyc_GHMC_211_MONOMER, guaB, MetaCyc_GHMC_746_MONOMER, guaA, MetaCyc_GHMC_1548_MONOMER, gmk, MetaCyc_GHMC_1534_MONOMER, ureA, ureB, MetaCyc_GHMC_1203_MONOMER, MetaCyc_GHMC_1363_MONOMER, HFELIS_RS03300, MetaCyc_GHMC_663_MONOMER, HFELIS_RS01740, MetaCyc_GHMC_348_MONOMER, HFELIS_RS03205, MetaCyc_GHMC_644_MONOMER, HFELIS_RS04710, HFELIS_RS02245, MetaCyc_GHMC_451_MONOMER, MetaCyc_GHMC_641_MONOMER, purE, MetaCyc_GHMC_637_MONOMER, ppsA, MetaCyc_GHMC_128_MONOMER, MetaCyc_GHMC_197_MONOMER, MetaCyc_GHMC_478_MONOMER, MetaCyc_GHMC_437_MONOMER, MetaCyc_GHMC_634_MONOMER, MetaCyc_GHMC_1339_MONOMER, MetaCyc_GHMC_1429_MONOMER